A KEGG organism pathway
Organism: Cellulomonas gilvus (Prokaryotes > Bacteria > Actinomycetota > Cellulomonas)
Derived from the reference map by orthology, which does not show that the pathway is active here.
Only part of this genome's gene assignments is listed here. (part 2 of 2)

## Further reactions
  Ultra-long-chain di-unsaturated trans-2-enoyl-[acyl-carrier protein] <=> Ultra-long-chain di-unsaturated acyl-[acyl-carrier protein]. Ultra-long-chain di-unsaturated acyl-[acyl-carrier protein] + NAD+ <=> Ultra-long-chain di-unsaturated trans-2-enoyl-[acyl-carrier protein] + NADH + H+ (R13273, EC 1.3.1.118). Catalysed by meromycolic acid enoyl-[acyl-carrier protein] reductase: Celgi_1904.
  Acetyl-CoA <=> Malonyl-CoA. ATP + Acetyl-CoA + HCO3- <=> ADP + Orthophosphate + Malonyl-CoA (R00742, EC 6.4.1.2). Catalysed by acetyl-CoA/propionyl-CoA/long-chain acyl-CoA carboxylase, biotin carboxylase, biotin carboxyl carrier protein: Celgi_2501.
  Acetate <=> Acetyl-CoA. ATP + Acetate + CoA <=> AMP + Diphosphate + Acetyl-CoA (R00235, EC 6.2.1.1). Catalysed by acetyl-CoA synthetase: Celgi_2636.
  Propanoyl-CoA + Acetyl-CoA <=> 2-Methylacetoacetyl-CoA. Propanoyl-CoA + Acetyl-CoA <=> CoA + 2-Methylacetoacetyl-CoA (R00927, EC 2.3.1.16). Catalysed by acetyl-CoA acyltransferase: Celgi_1484.
  cis-beta-D-Glucosyl-2-hydroxycinnamate <=> cis-2-Hydroxycinnamate. cis-beta-D-Glucosyl-2-hydroxycinnamate + H2O <=> cis-2-Hydroxycinnamate + D-Glucose (R04998, EC 3.2.1.21). Catalysed by beta-glucosidase: Celgi_0303, Celgi_0703, Celgi_1673, Celgi_2455; beta-glucosidase: Celgi_0637, Celgi_2447.
  Acetaldehyde <=> Acetate. Acetaldehyde + NADP+ + H2O <=> Acetate + NADPH + H+ (R00711, EC 1.2.1.-). Catalysed by aldehyde dehydrogenase: Celgi_3073.
  Malonyl-CoA <=> Dodecanoyl-[acyl-carrier protein]. Malonyl-CoA + Acetyl-CoA <=> Dodecanoyl-[acyl-carrier protein] (R11671). Catalysed by 3-oxoacyl-[acyl-carrier protein] reductase: Celgi_2688, Celgi_2732; [acyl-carrier-protein] S-malonyltransferase: Celgi_1357.
  L-Aspartate <=> Oxaloacetate. L-Aspartate + 2-Oxoglutarate <=> Oxaloacetate + L-Glutamate (R00355, EC 2.6.1.1). Catalysed by aspartate aminotransferase: Celgi_0786.
  Phosphoenolpyruvate + Glycerone <=> Pyruvate + Glycerone phosphate (R01012, EC 2.7.1.121). Catalysed by phosphoenolpyruvate---glycerone phosphotransferase subunit DhaK: Celgi_2127.
  Pyruvate <=> Phosphoenolpyruvate. ATP + Pyruvate <=> ADP + Phosphoenolpyruvate (R00200, EC 2.7.1.40). Catalysed by pyruvate kinase: Celgi_1815.
  Pyruvate <=> Acetyl-CoA. Pyruvate + CoA + NAD+ <=> Acetyl-CoA + CO2 + NADH + H+ (R00209, EC 1.2.1.104). Catalysed by pyruvate dehydrogenase E1 component: Celgi_1360; dihydrolipoyl dehydrogenase: Celgi_1398; pyruvate dehydrogenase E2 component (dihydrolipoyllysine-residue acetyltransferase): Celgi_1397.
  Oxaloacetate <=> Phosphoenolpyruvate. GTP + Oxaloacetate <=> GDP + Phosphoenolpyruvate + CO2 (R00431, EC 4.1.1.32). Catalysed by phosphoenolpyruvate carboxykinase (GTP): Celgi_0626.
  Oxaloacetate <=> Phosphoenolpyruvate. ITP + Oxaloacetate <=> IDP + Phosphoenolpyruvate + CO2 (R00726, EC 4.1.1.32). Catalysed by phosphoenolpyruvate carboxykinase (GTP): Celgi_0626.
  L-Tyrosine <=> 3-(4-Hydroxyphenyl)pyruvate. L-Tyrosine + 2-Oxoglutarate <=> 3-(4-Hydroxyphenyl)pyruvate + L-Glutamate (R00734, EC 2.6.1.1, 2.6.1.9). Catalysed by aspartate aminotransferase: Celgi_0786; histidinol-phosphate aminotransferase: Celgi_1981, Celgi_3092.
  Isopentenyl diphosphate + Geranyl diphosphate <=> 2-cis,6-trans-Farnesyl diphosphate. Geranyl diphosphate + Isopentenyl diphosphate <=> 2-cis,6-trans-Farnesyl diphosphate + Diphosphate (R08528, EC 2.5.1.68). Catalysed by short-chain Z-isoprenyl diphosphate synthase: Celgi_0671.
  Dimethylallyl diphosphate <=> tRNA containing 6-isopentenyladenosine. Dimethylallyl diphosphate + tRNA adenine <=> Diphosphate + tRNA containing 6-isopentenyladenosine (R01122, EC 2.5.1.75). Catalysed by tRNA dimethylallyltransferase: Celgi_2030.
  Dimethylallyl diphosphate <=> 1-Hydroxy-2-methyl-2-butenyl 4-diphosphate. Dimethylallyl diphosphate + 2 Oxidized ferredoxin + H2O <=> 1-Hydroxy-2-methyl-2-butenyl 4-diphosphate + 2 Reduced ferredoxin + 2 H+ (R08210, EC 1.17.7.4). Catalysed by 4-hydroxy-3-methylbut-2-en-1-yl diphosphate reductase: Celgi_0690.
  Menaquinone <=> Menaquinol. Menaquinone + H+ + NADH <=> Menaquinol + NAD+ (R02964, EC 1.6.5.2). Catalysed by NAD(P)H dehydrogenase (quinone): Celgi_2569; NAD(P)H dehydrogenase (quinone): Celgi_2929, Celgi_2981.
  Phylloquinol <=> Phylloquinone. Phylloquinone + NADH + H+ <=> Phylloquinol + NAD+ (R03816, EC 1.6.5.2). Catalysed by NAD(P)H dehydrogenase (quinone): Celgi_2569; NAD(P)H dehydrogenase (quinone): Celgi_2929, Celgi_2981.
  L-Valine <=> 3-Methyl-2-oxobutanoic acid. L-Valine + Pyruvate <=> 3-Methyl-2-oxobutanoic acid + L-Alanine (R01215, EC 2.6.1.66). Catalysed by alanine-synthesizing transaminase: Celgi_0427.
  2-Oxoglutarate <=> Succinyl-CoA. 2-Oxoglutarate + CoA + NAD+ <=> Succinyl-CoA + CO2 + NADH + H+ (R08549, EC 1.2.1.105). Catalysed by dihydrolipoyl dehydrogenase: Celgi_1398; multifunctional 2-oxoglutarate metabolism enzyme: Celgi_2334.
  L-Glutamate <=> 2-Oxoglutarate. 2 L-Glutamate + NADP+ <=> L-Glutamine + 2-Oxoglutarate + NADPH + H+ (R00114, EC 1.4.1.13). Catalysed by glutamate synthase (NADPH) large chain: Celgi_1817; glutamate synthase (NADPH) small chain: Celgi_1816, Celgi_2271.
  L-Glutamate <=> L-Glutamyl 5-phosphate. ATP + L-Glutamate <=> ADP + L-Glutamyl 5-phosphate (R00239, EC 2.7.2.11). Catalysed by glutamate 5-kinase: Celgi_1180.
  L-Glutamate <=> N-Acetyl-L-glutamate. Acetyl-CoA + L-Glutamate <=> CoA + N-Acetyl-L-glutamate (R00259, EC 2.3.1.1). Catalysed by amino-acid N-acetyltransferase: Celgi_0290; glutamate N-acetyltransferase / amino-acid N-acetyltransferase: Celgi_1953; N-acetylglutamate synthase: Celgi_2410.
  N-Acetyl-L-glutamate <=> N-Acetyl-L-glutamate 5-phosphate. ATP + N-Acetyl-L-glutamate <=> ADP + N-Acetyl-L-glutamate 5-phosphate (R02649, EC 2.7.2.8). Catalysed by acetylglutamate kinase: Celgi_1952.
  Uroporphyrinogen I <=> Coproporphyrinogen I. Uroporphyrinogen I <=> Coproporphyrinogen I + 4 CO2 (R04972, EC 4.1.1.37). Catalysed by uroporphyrinogen decarboxylase: Celgi_3102.
  Coproporphyrinogen III <=> Coproporphyrin III. Coproporphyrinogen III + 3 Oxygen <=> Coproporphyrin III + 3 Hydrogen peroxide (R04178, EC 1.3.3.15). Catalysed by protoporphyrinogen/coproporphyrinogen III oxidase: Celgi_3103.
  Heme <=> Heme O. Heme + H2O + trans,trans-Farnesyl diphosphate <=> Heme O + Diphosphate (R07411, EC 2.5.1.141). Catalysed by heme o synthase: Celgi_1652.
  Heme O <=> Heme A. Heme O + H2O + 2 Acceptor <=> Heme A + 2 Reduced acceptor (R07412, EC 1.17.99.9). Catalysed by heme a synthase: Celgi_1928.
  Heme <=> Biliverdin. Heme + 6 Reduced ferredoxin + 3 Oxygen + 6 H+ <=> Biliverdin + Fe2+ + CO + 6 Oxidized ferredoxin + 3 H2O (R11579, EC 1.14.15.20). Catalysed by heme oxygenase (biliverdin-producing, ferredoxin): Celgi_3080.
  3-Phospho-D-glycerate <=> 3-Phospho-D-glyceroyl phosphate. ATP + 3-Phospho-D-glycerate <=> ADP + 3-Phospho-D-glyceroyl phosphate (R01512, EC 2.7.2.3). Catalysed by phosphoglycerate kinase: Celgi_1642.
  3-Phospho-D-glycerate <=> 3-Phosphonooxypyruvate. 3-Phospho-D-glycerate + NAD+ <=> 3-Phosphonooxypyruvate + NADH + H+ (R01513, EC 1.1.1.95). Catalysed by D-3-phosphoglycerate dehydrogenase / 2-oxoglutarate reductase: Celgi_2017.
  L-Serine <=> Pyruvate. L-Serine <=> Pyruvate + Ammonia (R00220, EC 4.3.1.19). Catalysed by threonine dehydratase: Celgi_0664.
  O-Phospho-L-serine <=> 3-Phosphonooxypyruvate. O-Phospho-L-serine + 2-Oxoglutarate <=> 3-Phosphonooxypyruvate + L-Glutamate (R04173, EC 2.6.1.52). Catalysed by phosphoserine aminotransferase: Celgi_0500.
  L-Serine <=> L-Cysteine. L-Serine + Hydrogen sulfide <=> L-Cysteine + H2O (R00891, EC 4.2.1.22). Catalysed by cystathionine beta-synthase: Celgi_1363.
  L-Serine <=> L-Cystathionine. L-Serine + L-Homocysteine <=> L-Cystathionine + H2O (R01290, EC 4.2.1.22). Catalysed by cystathionine beta-synthase: Celgi_1363.
  L-Cystathionine <=> L-Homocysteine. L-Cystathionine + H2O <=> L-Homocysteine + Ammonia + Pyruvate (R01286, EC 4.4.1.13). Catalysed by cysteine-S-conjugate beta-lyase: Celgi_0093.
  2-(2'-Methylthio)ethylmalic acid <=> 3-(2'-Methylthio)ethylmalic acid (R08620, EC 4.2.1.170). Catalysed by 3-isopropylmalate/(R)-2-methylmalate dehydratase large subunit: Celgi_1148.
  2-Oxo-5-methylthiopentanoic acid <=> Homomethionine. 2-Oxo-5-methylthiopentanoic acid + L-Amino acid <=> Homomethionine + 2-Oxo acid (R08622, EC 2.6.1.-). Catalysed by branched-chain amino acid aminotransferase: Celgi_1567, Celgi_2378.
  L-Homocysteine <=> L-Methionine. 5-Methyltetrahydropteroyltri-L-glutamate + L-Homocysteine <=> Tetrahydropteroyltri-L-glutamate + L-Methionine (R04405, EC 2.1.1.14). Catalysed by 5-methyltetrahydropteroyltriglutamate--homocysteine methyltransferase: Celgi_0094.
  D-Glycerate <=> 2-Phospho-D-glycerate. D-Glycerate + ATP <=> 2-Phospho-D-glycerate + ADP (R08572, EC 2.7.1.165). Catalysed by glycerate 2-kinase: Celgi_1414.
  2-Phospho-D-glycerate <=> Phosphoenolpyruvate. 2-Phospho-D-glycerate <=> Phosphoenolpyruvate + H2O (R00658, EC 4.2.1.11). Catalysed by enolase 1/2/3: Celgi_0633.
  2-Phospho-D-glycerate <=> 3-Phospho-D-glycerate (R01518, EC 5.4.2.11). Catalysed by 2,3-bisphosphoglycerate-dependent phosphoglycerate mutase: Celgi_0384; 2,3-bisphosphoglycerate-dependent phosphoglycerate mutase: Celgi_0332.
  Ammonia <=> L-Glutamine. L-Glutamine + H2O <=> L-Glutamate + Ammonia (R00256, EC 3.5.1.2, 6.3.5.5). Catalysed by carbamoyl-phosphate synthase large subunit: Celgi_1780, Celgi_2659; carbamoyl-phosphate synthase small subunit: Celgi_1781; phosphoribosylformylglycinamidine synthase subunit PurQ / glutaminase: Celgi_2745.
  Acarbose <=> Acarbose 7IV-phosphate. ATP + Acarbose <=> ADP + Acarbose 7IV-phosphate (R11184, EC 2.7.1.187). Catalysed by acarbose 7IV-phosphotransferase: Celgi_1262.
  L-Proline <=> (S)-1-Pyrroline-5-carboxylate. L-Proline + NAD+ <=> (S)-1-Pyrroline-5-carboxylate + NADH + H+ (R01248, EC 1.5.1.2). Catalysed by pyrroline-5-carboxylate reductase: Celgi_2590.
  L-Proline <=> (S)-1-Pyrroline-5-carboxylate. L-Proline + NADP+ <=> (S)-1-Pyrroline-5-carboxylate + NADPH + H+ (R01251, EC 1.5.1.2). Catalysed by pyrroline-5-carboxylate reductase: Celgi_2590.
  L-Proline <=> (S)-1-Pyrroline-5-carboxylate. L-Proline + Quinone <=> (S)-1-Pyrroline-5-carboxylate + Hydroquinone (R01253, EC 1.5.5.2). Catalysed by RHH-type transcriptional regulator, proline utilization regulon repressor / proline dehydrogenase / delta 1-pyrroline-5-carboxylate dehydrogenase: Celgi_1500.
  ATP + Glycerol <=> ADP + sn-Glycerol 3-phosphate (R00847, EC 2.7.1.30). Catalysed by glycerol kinase: Celgi_0286.
  Links sn-Glycerol 3-phosphate and Glycerol. sn-Glycerol 3-phosphate + H2O <=> Glycerol + Orthophosphate (R00841, EC 3.1.3.21). Catalysed by glycerol-1-phosphatase: Celgi_1941.
  Phosphatidate <=> CDP-diacylglycerol. CTP + Phosphatidate <=> Diphosphate + CDP-diacylglycerol (R01799, EC 2.7.7.41). Catalysed by phosphatidate cytidylyltransferase: Celgi_2094.
  Phosphatidate <=> 1-Acyl-sn-glycerol 3-phosphate. Phosphatidate + CoA <=> 1-Acyl-sn-glycerol 3-phosphate + Acyl-CoA (R02241, EC 2.3.1.51). Catalysed by 1-acyl-sn-glycerol-3-phosphate acyltransferase: Celgi_1434, Celgi_1660.
  1,2-Diacyl-sn-glycerol <=> Phosphatidate. ATP + 1,2-Diacyl-sn-glycerol <=> ADP + Phosphatidate (R02240, EC 2.7.1.107). Catalysed by diacylglycerol kinase (ATP): Celgi_1754.
  ADP <=> ATP. ATP + NDP <=> ADP + Nucleoside triphosphate (R00331, EC 2.7.4.6). Catalysed by nucleoside-diphosphate kinase: Celgi_2121.
  L-Ornithine <=> L-Glutamate 5-semialdehyde. L-Ornithine + 2-Oxoglutarate <=> L-Glutamate 5-semialdehyde + L-Glutamate (R00667, EC 2.6.1.13). Catalysed by ornithine--oxo-acid transaminase: Celgi_0507.
  L-Glutamate 5-semialdehyde <=> L-Glutamyl 5-phosphate. L-Glutamate 5-semialdehyde + Orthophosphate + NADP+ <=> L-Glutamyl 5-phosphate + NADPH + H+ (R03313, EC 1.2.1.41). Catalysed by glutamate-5-semialdehyde dehydrogenase: Celgi_1181.
  N-Acetyl-L-glutamate 5-semialdehyde <=> N-Acetyl-L-glutamate 5-phosphate. N-Acetyl-L-glutamate 5-semialdehyde + Orthophosphate + NADP+ <=> N-Acetyl-L-glutamate 5-phosphate + NADPH + H+ (R03443, EC 1.2.1.38). Catalysed by N-acetyl-gamma-glutamyl-phosphate reductase: Celgi_1954.
  sn-Glycerol 3-phosphate <=> Glycerone phosphate. sn-Glycerol 3-phosphate + NAD+ <=> Glycerone phosphate + NADH + H+ (R00842, EC 1.1.1.94). Catalysed by glycerol-3-phosphate dehydrogenase (NAD(P)+): Celgi_1152.
  sn-Glycerol 3-phosphate <=> Glycerone phosphate. sn-Glycerol 3-phosphate + NADP+ <=> Glycerone phosphate + NADPH + H+ (R00844, EC 1.1.1.94). Catalysed by glycerol-3-phosphate dehydrogenase (NAD(P)+): Celgi_1152.
  sn-Glycerol 3-phosphate <=> Glycerone phosphate. sn-Glycerol 3-phosphate + FAD <=> Glycerone phosphate + FADH2 (R00848, EC 1.1.5.3). Catalysed by glycerol-3-phosphate dehydrogenase: Celgi_0288.
  D-Ribulose 5-phosphate <=> D-Xylulose 5-phosphate (R01529, EC 5.1.3.1). Catalysed by ribulose-phosphate 3-epimerase: Celgi_1769.
  2-Polyprenyl-6-methoxy-1,4-benzoquinone <=> 2-Polyprenyl-3-methyl-6-methoxy-1,4-benzoquinone. 2-Polyprenyl-6-methoxy-1,4-benzoquinone + S-Adenosyl-L-methionine <=> 2-Polyprenyl-3-methyl-6-methoxy-1,4-benzoquinone + S-Adenosyl-L-homocysteine (R08774). Catalysed by demethylmenaquinone methyltransferase / 2-methoxy-6-polyprenyl-1,4-benzoquinol methylase: Celgi_0734.
  D-Fructose 6-phosphate <=> D-Fructose 1,6-bisphosphate. ATP + D-Fructose 6-phosphate <=> ADP + D-Fructose 1,6-bisphosphate (R00756, EC 2.7.1.11). Catalysed by ATP-dependent phosphofructokinase / diphosphate-dependent phosphofructokinase: Celgi_1623, Celgi_2417.
  D-Fructose 1,6-bisphosphate <=> Glycerone phosphate + D-Glyceraldehyde 3-phosphate (R01068, EC 4.1.2.13). Catalysed by fructose-bisphosphate aldolase, class II: Celgi_2759.
  D-Glyceraldehyde 3-phosphate <=> Glycerone phosphate (R01015, EC 5.3.1.1). Catalysed by triosephosphate isomerase (TIM): Celgi_1643.
  D-Glyceraldehyde 3-phosphate <=> 3-Phospho-D-glyceroyl phosphate. D-Glyceraldehyde 3-phosphate + Orthophosphate + NAD+ <=> 3-Phospho-D-glyceroyl phosphate + NADH + H+ (R01061, EC 1.2.1.12). Catalysed by glyceraldehyde 3-phosphate dehydrogenase (phosphorylating): Celgi_1641.
  D-Glyceraldehyde 3-phosphate + D-Fructose 6-phosphate <=> D-Erythrose 4-phosphate + D-Xylulose 5-phosphate. D-Fructose 6-phosphate + D-Glyceraldehyde 3-phosphate <=> D-Erythrose 4-phosphate + D-Xylulose 5-phosphate (R01067, EC 2.2.1.1). Catalysed by transketolase: Celgi_1651.
  D-Glyceraldehyde 3-phosphate + Sedoheptulose 7-phosphate <=> D-Xylulose 5-phosphate + D-Ribose 5-phosphate. Sedoheptulose 7-phosphate + D-Glyceraldehyde 3-phosphate <=> D-Ribose 5-phosphate + D-Xylulose 5-phosphate (R01641, EC 2.2.1.1). Catalysed by transketolase: Celgi_1651.
  D-Ribose 5-phosphate <=> 5-Phospho-alpha-D-ribose 1-diphosphate. ATP + D-Ribose 5-phosphate <=> AMP + 5-Phospho-alpha-D-ribose 1-diphosphate (R01049, EC 2.7.6.1). Catalysed by ribose-phosphate pyrophosphokinase: Celgi_0155, Celgi_0597.
  D-Ribose 5-phosphate <=> D-Ribulose 5-phosphate (R01056, EC 5.3.1.6). Catalysed by ribose 5-phosphate isomerase B: Celgi_2192.
  D-Glyceraldehyde 3-phosphate + Sedoheptulose 7-phosphate <=> D-Erythrose 4-phosphate + D-Fructose 6-phosphate. Sedoheptulose 7-phosphate + D-Glyceraldehyde 3-phosphate <=> D-Erythrose 4-phosphate + D-Fructose 6-phosphate (R08575, EC 2.2.1.2). Catalysed by transaldolase: Celgi_1650.
  D-Fructose 6-phosphate <=> D-Fructose 1,6-bisphosphate. Diphosphate + D-Fructose 6-phosphate <=> Orthophosphate + D-Fructose 1,6-bisphosphate (R00764, EC 2.7.1.90). Catalysed by diphosphate-dependent phosphofructokinase: Celgi_1435; ATP-dependent phosphofructokinase / diphosphate-dependent phosphofructokinase: Celgi_1623, Celgi_2417.
  L-2-Aminoadipate <=> 2-Oxoadipate. L-2-Aminoadipate + 2-Oxoglutarate <=> 2-Oxoadipate + L-Glutamate (R01939, EC 2.6.1.39). Catalysed by 2-aminoadipate transaminase: Celgi_3198.
  2-Oxoadipate <=> Glutaryl-CoA. 2-Oxoadipate + CoA + NAD+ <=> Glutaryl-CoA + CO2 + NADH + H+ (R01933, EC 1.2.1.-). Catalysed by dihydrolipoyl dehydrogenase: Celgi_1398.
  Deacetylcephalosporin C <=> Cephalosporin C. Cephalosporin C + H2O <=> Deacetylcephalosporin C + Acetate (R03062, EC 3.1.1.41). Catalysed by cephalosporin-C deacetylase: Celgi_0647.
  Indole <=> L-Tryptophan. L-Serine + Indole <=> L-Tryptophan + H2O (R00674, EC 4.2.1.20). Catalysed by tryptophan synthase alpha chain: Celgi_1819; tryptophan synthase beta chain: Celgi_1820; tryptophan synthase beta chain: Celgi_1958.
  Propanoyl-CoA <=> (S)-Methylmalonyl-CoA. ATP + Propanoyl-CoA + HCO3- <=> ADP + Orthophosphate + (S)-Methylmalonyl-CoA (R01859, EC 6.4.1.3). Catalysed by acetyl-CoA/propionyl-CoA/long-chain acyl-CoA carboxylase, biotin carboxylase, biotin carboxyl carrier protein: Celgi_2501; propionyl-CoA/long-chain acyl-CoA carboxylase carboxyl transferase subunit: Celgi_2495.
  Prephenate <=> 3-(4-Hydroxyphenyl)pyruvate. Prephenate + NAD+ <=> 3-(4-Hydroxyphenyl)pyruvate + CO2 + NADH + H+ (R01728, EC 1.3.1.12). Catalysed by prephenate dehydrogenase: Celgi_1658.
  Isocitrate <=> Oxalosuccinate. Isocitrate + NADP+ <=> Oxalosuccinate + NADPH + H+ (R01899, EC 1.1.1.42). Catalysed by isocitrate dehydrogenase: Celgi_0932.
  Oxalosuccinate <=> 2-Oxoglutarate. Oxalosuccinate <=> 2-Oxoglutarate + CO2 (R00268, EC 1.1.1.42). Catalysed by isocitrate dehydrogenase: Celgi_0932.
  (S)-Malate <=> Oxaloacetate. (S)-Malate + Quinone <=> Oxaloacetate + Hydroquinone (R00361, EC 1.1.5.4). Catalysed by malate dehydrogenase (quinone): Celgi_1685.
  (S)-Malate <=> Fumarate. (S)-Malate <=> Fumarate + H2O (R01082, EC 4.2.1.2). Catalysed by fumarate hydratase, class II: Celgi_0680.
  D-Glucose 1-phosphate <=> alpha-D-Glucose 6-phosphate (R00959, EC 5.4.2.2). Catalysed by phosphoglucomutase: Celgi_0170.
  alpha-D-Glucose 6-phosphate <=> beta-D-Glucose 6-phosphate (R02739, EC 5.3.1.9). Catalysed by glucose-6-phosphate isomerase: Celgi_2247.
  beta-D-Glucose 6-phosphate <=> D-Glucono-1,5-lactone 6-phosphate. beta-D-Glucose 6-phosphate + NADP+ <=> D-Glucono-1,5-lactone 6-phosphate + NADPH + H+ (R02736, EC 1.1.1.363, 1.1.1.49). Catalysed by glucose-6-phosphate 1-dehydrogenase: Celgi_1649.
  D-Glucono-1,5-lactone 6-phosphate <=> 6-Phospho-D-gluconate. D-Glucono-1,5-lactone 6-phosphate + H2O <=> 6-Phospho-D-gluconate (R02035, EC 3.1.1.31). Catalysed by 6-phosphogluconolactonase: Celgi_1647.
  6-Phospho-D-gluconate <=> D-Ribulose 5-phosphate. 6-Phospho-D-gluconate + NADP+ <=> D-Ribulose 5-phosphate + CO2 + NADPH + H+ (R01528, EC 1.1.1.44). Catalysed by 6-phosphogluconate dehydrogenase: Celgi_0003, Celgi_1489.
  6-Phospho-D-gluconate <=> D-Ribulose 5-phosphate. 6-Phospho-D-gluconate + NAD+ <=> D-Ribulose 5-phosphate + CO2 + NADH + H+ (R10221, EC 1.1.1.343). Catalysed by 6-phosphogluconate dehydrogenase: Celgi_0003, Celgi_1489.
  beta-D-Glucose 6-phosphate <=> D-Glucono-1,5-lactone 6-phosphate. beta-D-Glucose 6-phosphate + NAD+ <=> D-Glucono-1,5-lactone 6-phosphate + NADH + H+ (R10907, EC 1.1.1.363). Catalysed by glucose-6-phosphate 1-dehydrogenase: Celgi_1649.
  alpha-D-Glucose 6-phosphate <=> beta-D-Fructose 6-phosphate (R02740, EC 5.3.1.9). Catalysed by glucose-6-phosphate isomerase: Celgi_2247.
  alpha-D-Glucose 6-phosphate <=> D-Fructose 6-phosphate (R13199, EC 5.3.1.9). Catalysed by glucose-6-phosphate isomerase: Celgi_2247.
  D-Glucose 1-phosphate <=> D-Glucose 6-phosphate (R08639, EC 5.4.2.2). Catalysed by phosphoglucomutase: Celgi_0170.
  D-Glucose 6-phosphate <=> D-Glucose. ATP + D-Glucose <=> ADP + D-Glucose 6-phosphate (R00299, EC 2.7.1.2). Catalysed by glucokinase: Celgi_1432, Celgi_2242.
  D-Gluconic acid <=> 6-Phospho-D-gluconate. ATP + D-Gluconic acid <=> ADP + 6-Phospho-D-gluconate (R01737, EC 2.7.1.12). Catalysed by gluconokinase: Celgi_2777.
  D-Glucose 6-phosphate <=> D-Fructose 6-phosphate (R00771, EC 5.3.1.9). Catalysed by glucose-6-phosphate isomerase: Celgi_2247.
  D-Glucose 6-phosphate <=> 1D-myo-Inositol 3-phosphate (R07324, EC 5.5.1.4). Catalysed by myo-inositol-1-phosphate synthase: Celgi_3188.
  1D-myo-Inositol 3-phosphate <=> myo-Inositol. 1D-myo-Inositol 3-phosphate + H2O <=> myo-Inositol + Orthophosphate (R01187, EC 3.1.3.25). Catalysed by myo-inositol-1(or 4)-monophosphatase: Celgi_1456.
  Starch <=> D-Glucose 1-phosphate. Starch + Orthophosphate <=> Amylose + D-Glucose 1-phosphate (R02111, EC 2.4.1.1). Catalysed by glycogen phosphorylase: Celgi_0226; 4-alpha-glucanotransferase: Celgi_2201.
  Starch <=> Maltose + Dextrin. Starch <=> Dextrin + Maltose (R02112, EC 3.2.1.1, 3.2.1.133). Catalysed by alpha-amylase: Celgi_0766, Celgi_1263; cyclomaltodextrinase / maltogenic alpha-amylase / neopullulanase: Celgi_1672; maltose alpha-D-glucosyltransferase / alpha-amylase: Celgi_2424.
  Maltodextrin <=> Maltose. Maltodextrin + H2O <=> Maltose (R11262, EC 3.2.1.1, 3.2.1.133). Catalysed by alpha-amylase: Celgi_0766, Celgi_1263; cyclomaltodextrinase / maltogenic alpha-amylase / neopullulanase: Celgi_1672; maltose alpha-D-glucosyltransferase / alpha-amylase: Celgi_2424.
  L-Homoserine <=> O-Succinyl-L-homoserine. Succinyl-CoA + L-Homoserine <=> CoA + O-Succinyl-L-homoserine (R01777, EC 2.3.1.46). Catalysed by homoserine O-acetyltransferase/O-succinyltransferase: Celgi_0347.
  O-Succinyl-L-homoserine <=> Succinate + L-Cystathionine. O-Succinyl-L-homoserine + L-Cysteine <=> L-Cystathionine + Succinate (R03260, EC 2.5.1.48). Catalysed by cystathionine gamma-synthase: Celgi_1153, Celgi_1364.
  Succinate <=> Succinyl-CoA. ATP + Succinate + CoA <=> ADP + Orthophosphate + Succinyl-CoA (R00405, EC 6.2.1.5). Catalysed by succinyl-CoA synthetase alpha subunit: Celgi_0924; succinyl-CoA synthetase beta subunit: Celgi_0923.
  Succinate <=> Fumarate. Quinone + Succinate <=> Hydroquinone + Fumarate (R02164, EC 1.3.5.1). Catalysed by succinate dehydrogenase flavoprotein subunit: Celgi_2524; succinate dehydrogenase iron-sulfur subunit: Celgi_2525; succinate dehydrogenase cytochrome b subunit: Celgi_2522; succinate dehydrogenase membrane anchor subunit: Celgi_2523.
  L-Threonine <=> Glycine. L-Threonine <=> Glycine + Acetaldehyde (R00751, EC 4.1.2.48). Catalysed by threonine aldolase: Celgi_1695.
  L-Threonine <=> 2-Oxobutanoate. L-Threonine <=> 2-Oxobutanoate + Ammonia (R00996, EC 4.3.1.19). Catalysed by threonine dehydratase: Celgi_0664.
  Penicillin <=> 6-Aminopenicillanate. Penicillin + H2O <=> Carboxylate + 6-Aminopenicillanate (R02170, EC 3.5.1.11). Catalysed by penicillin G amidase: Celgi_0564.
  Fe-coproporphyrin III <=> Coproporphyrin III. Fe-coproporphyrin III + 2 H+ <=> Coproporphyrin III + Fe2+ (R11329, EC 4.99.1.9). Catalysed by protoporphyrin/coproporphyrin ferrochelatase: Celgi_1048.
  Aminofructose 6-phosphate <=> Iminoerythrose 4-phosphate. Aminofructose 6-phosphate + D-Ribose 5-phosphate <=> Iminoerythrose 4-phosphate + Sedoheptulose 7-phosphate (R06590, EC 2.2.1.1). Catalysed by transketolase: Celgi_1651.
  AMP <=> ADP. ATP + AMP <=> 2 ADP (R00127, EC 2.7.4.3). Catalysed by adenylate kinase: Celgi_0837.
  IMP <=> 1-(5'-Phosphoribosyl)-5-formamido-4-imidazolecarboxamide. IMP + H2O <=> 1-(5'-Phosphoribosyl)-5-formamido-4-imidazolecarboxamide (R01127, EC 3.5.4.10). Catalysed by phosphoribosylaminoimidazolecarboxamide formyltransferase / IMP cyclohydrolase: Celgi_0928.
  IMP <=> Xanthosine 5'-phosphate. IMP + NAD+ + H2O <=> Xanthosine 5'-phosphate + NADH + H+ (R01130, EC 1.1.1.205). Catalysed by IMP dehydrogenase: Celgi_0885, Celgi_0887.
  Xanthosine 5'-phosphate <=> Xanthine. Xanthosine 5'-phosphate + Diphosphate <=> Xanthine + 5-Phospho-alpha-D-ribose 1-diphosphate (R02142, EC 2.4.2.8). Catalysed by hypoxanthine phosphoribosyltransferase: Celgi_0354.
  Xanthosine 5'-phosphate <=> Xanthosine. Xanthosine 5'-phosphate + H2O <=> Xanthosine + Orthophosphate (R02719, EC 3.1.3.5). Catalysed by 5'-nucleotidase: Celgi_1959; 5'-nucleotidase: Celgi_2762.
  Xanthosine <=> Xanthine. Xanthosine + Orthophosphate <=> Xanthine + alpha-D-Ribose 1-phosphate (R02297, EC 2.4.2.1). Catalysed by purine-nucleoside phosphorylase: Celgi_2509.
  Sulfate <=> Adenylyl sulfate. ATP + Sulfate <=> Diphosphate + Adenylyl sulfate (R00529, EC 2.7.7.4). Catalysed by sulfate adenylyltransferase subunit 1: Celgi_1091, Celgi_1494; sulfate adenylyltransferase subunit 2: Celgi_1090, Celgi_1495; sulfate adenylyltransferase: Celgi_1085.
  (S)-Lactate <=> Pyruvate. (S)-Lactate + NAD+ <=> Pyruvate + NADH + H+ (R00703, EC 1.1.1.27). Catalysed by L-lactate dehydrogenase: Celgi_2023.
  Ethanol <=> Acetaldehyde. Ethanol + NAD+ <=> Acetaldehyde + NADH + H+ (R00754, EC 1.1.1.1). Catalysed by acetaldehyde dehydrogenase / alcohol dehydrogenase: Celgi_2487.
  5-Phosphoribosylamine <=> 5-Phospho-alpha-D-ribose 1-diphosphate. 5-Phosphoribosylamine + Diphosphate + L-Glutamate <=> L-Glutamine + 5-Phospho-alpha-D-ribose 1-diphosphate + H2O (R01072, EC 2.4.2.14). Catalysed by amidophosphoribosyltransferase: Celgi_2717.
  L-Leucine <=> 4-Methyl-2-oxopentanoate. L-Leucine + 2-Oxoglutarate <=> 4-Methyl-2-oxopentanoate + L-Glutamate (R01090, EC 2.6.1.42). Catalysed by branched-chain amino acid aminotransferase: Celgi_1567, Celgi_2378.
  Butanoyl-CoA <=> Crotonoyl-CoA. Butanoyl-CoA + FAD <=> FADH2 + Crotonoyl-CoA (R01175, EC 1.3.3.6). Catalysed by acyl-CoA oxidase: Celgi_2729.
  alpha-D-Glucose <=> beta-D-Glucose (R01602, EC 5.1.3.3). Catalysed by aldose 1-epimerase: Celgi_2325, Celgi_3056.
  beta-D-Glucose <=> beta-D-Glucose 6-phosphate. ATP + beta-D-Glucose <=> ADP + beta-D-Glucose 6-phosphate (R01600, EC 2.7.1.2). Catalysed by glucokinase: Celgi_1432, Celgi_2242.
  beta-D-Glucose <=> beta-D-Glucose 6-phosphate. Polyphosphate + beta-D-Glucose <=> Polyphosphate + beta-D-Glucose 6-phosphate (R02187, EC 2.7.1.63). Catalysed by polyphosphate glucokinase: Celgi_0849, Celgi_1378.
  Apo-[acyl-carrier protein] <=> Acyl-carrier protein. CoA + Apo-[acyl-carrier protein] <=> Adenosine 3',5'-bisphosphate + Acyl-carrier protein (R01625, EC 2.7.8.7). Catalysed by holo-[acyl-carrier protein] synthase: Celgi_0864.
  alpha-D-Glucose <=> alpha-D-Glucose 6-phosphate. ATP + alpha-D-Glucose <=> ADP + alpha-D-Glucose 6-phosphate (R01786, EC 2.7.1.2). Catalysed by glucokinase: Celgi_1432, Celgi_2242.
  alpha-D-Glucose <=> alpha-D-Glucose 6-phosphate. Polyphosphate + alpha-D-Glucose <=> Polyphosphate + alpha-D-Glucose 6-phosphate (R02189, EC 2.7.1.63). Catalysed by polyphosphate glucokinase: Celgi_0849, Celgi_1378.
  N-Acetylornithine <=> N-Acetyl-L-glutamate 5-semialdehyde. N-Acetylornithine + 2-Oxoglutarate <=> N-Acetyl-L-glutamate 5-semialdehyde + L-Glutamate (R02283, EC 2.6.1.11). Catalysed by acetylornithine/N-succinyldiaminopimelate aminotransferase: Celgi_1951.
  Prunasin <=> Mandelonitrile. Prunasin + H2O <=> Mandelonitrile + D-Glucose (R02558, EC 3.2.1.21). Catalysed by beta-glucosidase: Celgi_0303, Celgi_0703, Celgi_1673, Celgi_2455; beta-glucosidase: Celgi_0637, Celgi_2447.
  Prunasin <=> Amygdalin. Prunasin + D-Glucose <=> Amygdalin + H2O (R02985, EC 3.2.1.21). Catalysed by beta-glucosidase: Celgi_0303, Celgi_0703, Celgi_1673, Celgi_2455; beta-glucosidase: Celgi_0637, Celgi_2447.
  Links (S)-2-Methylbutanoyl-CoA and CoA. (S)-2-Methylbutanoyl-CoA + Enzyme N6-(dihydrolipoyl)lysine <=> CoA + [Dihydrolipoyllysine-residue (2-methylpropanoyl)transferase] S-(2-methylbutanoyl)dihydrolipoyllysine (R03174, EC 2.3.1.168). Catalysed by 2-oxoisovalerate dehydrogenase E2 component (dihydrolipoyl transacylase): Celgi_3089.
  5-Phosphoribosylamine <=> 5'-Phosphoribosylglycinamide. ATP + 5-Phosphoribosylamine + Glycine <=> ADP + Orthophosphate + 5'-Phosphoribosylglycinamide (R04144, EC 6.3.4.13). Catalysed by phosphoribosylamine---glycine ligase: Celgi_2751.
  5'-Phosphoribosylglycinamide <=> 5'-Phosphoribosyl-N-formylglycinamide. 10-Formyltetrahydrofolate + 5'-Phosphoribosylglycinamide <=> Tetrahydrofolate + 5'-Phosphoribosyl-N-formylglycinamide (R04325, EC 2.1.2.2). Catalysed by phosphoribosylglycinamide formyltransferase 1: Celgi_0927.
  5'-Phosphoribosyl-N-formylglycinamide <=> 2-(Formamido)-N1-(5'-phosphoribosyl)acetamidine. ATP + 5'-Phosphoribosyl-N-formylglycinamide + L-Glutamine + H2O <=> ADP + Orthophosphate + 2-(Formamido)-N1-(5'-phosphoribosyl)acetamidine + L-Glutamate (R04463, EC 6.3.5.3). Catalysed by phosphoribosylformylglycinamidine synthase subunit PurS: Celgi_2746; phosphoribosylformylglycinamidine synthase subunit PurQ / glutaminase: Celgi_2745; phosphoribosylformylglycinamidine synthase subunit PurL: Celgi_2726.
  2-(Formamido)-N1-(5'-phosphoribosyl)acetamidine <=> Aminoimidazole ribotide. ATP + 2-(Formamido)-N1-(5'-phosphoribosyl)acetamidine <=> ADP + Orthophosphate + Aminoimidazole ribotide (R04208, EC 6.3.3.1). Catalysed by phosphoribosylformylglycinamidine cyclo-ligase: Celgi_2716.
  Aminoimidazole ribotide <=> 5-Carboxyamino-1-(5-phospho-D-ribosyl)imidazole. ATP + Aminoimidazole ribotide + HCO3- <=> ADP + Orthophosphate + 5-Carboxyamino-1-(5-phospho-D-ribosyl)imidazole (R07404, EC 6.3.4.18). Catalysed by 5-(carboxyamino)imidazole ribonucleotide synthase: Celgi_1068.
  5-Carboxyamino-1-(5-phospho-D-ribosyl)imidazole <=> 1-(5-Phospho-D-ribosyl)-5-amino-4-imidazolecarboxylate (R07405, EC 5.4.99.18). Catalysed by 5-(carboxyamino)imidazole ribonucleotide mutase: Celgi_1069.
  1-(5-Phospho-D-ribosyl)-5-amino-4-imidazolecarboxylate <=> 1-(5'-Phosphoribosyl)-5-amino-4-(N-succinocarboxamide)-imidazole. ATP + 1-(5-Phospho-D-ribosyl)-5-amino-4-imidazolecarboxylate + L-Aspartate <=> ADP + Orthophosphate + 1-(5'-Phosphoribosyl)-5-amino-4-(N-succinocarboxamide)-imidazole (R04591, EC 6.3.2.6). Catalysed by phosphoribosylaminoimidazole-succinocarboxamide synthase: Celgi_2749.
  1-(5'-Phosphoribosyl)-5-amino-4-(N-succinocarboxamide)-imidazole <=> 1-(5'-Phosphoribosyl)-5-amino-4-imidazolecarboxamide. 1-(5'-Phosphoribosyl)-5-amino-4-(N-succinocarboxamide)-imidazole <=> Fumarate + 1-(5'-Phosphoribosyl)-5-amino-4-imidazolecarboxamide (R04559, EC 4.3.2.2). Catalysed by adenylosuccinate lyase: Celgi_3099.
  1-(5'-Phosphoribosyl)-5-amino-4-imidazolecarboxamide <=> 1-(5'-Phosphoribosyl)-5-formamido-4-imidazolecarboxamide. 10-Formyltetrahydrofolate + 1-(5'-Phosphoribosyl)-5-amino-4-imidazolecarboxamide <=> Tetrahydrofolate + 1-(5'-Phosphoribosyl)-5-formamido-4-imidazolecarboxamide (R04560, EC 2.1.2.3). Catalysed by phosphoribosylaminoimidazolecarboxamide formyltransferase / IMP cyclohydrolase: Celgi_0928.
  2-Octaprenyl-6-methoxy-1,4-benzoquinone <=> 2-Octaprenyl-3-methyl-6-methoxy-1,4-benzoquinone. 2-Octaprenyl-6-methoxy-1,4-benzoquinone + S-Adenosyl-L-methionine <=> 2-Octaprenyl-3-methyl-6-methoxy-1,4-benzoquinone + S-Adenosyl-L-homocysteine (R04990). Catalysed by demethylmenaquinone methyltransferase / 2-methoxy-6-polyprenyl-1,4-benzoquinol methylase: Celgi_0734.
  Very-long-chain acyl-CoA <=> Very-long-chain alpha-carboxyacyl-CoA. ATP + Very-long-chain acyl-CoA + HCO3- <=> ADP + Orthophosphate + Very-long-chain alpha-carboxyacyl-CoA (R13256, EC 6.4.1.-). Catalysed by acetyl-CoA/propionyl-CoA/long-chain acyl-CoA carboxylase, biotin carboxylase, biotin carboxyl carrier protein: Celgi_2501; propionyl-CoA/long-chain acyl-CoA carboxylase carboxyl transferase subunit: Celgi_2495.
  Links Very-long-chain acyl-[acyl-carrier protein] and Very-long-chain trans-2-enoyl-[acyl-carrier protein]. Very-long-chain acyl-[acyl-carrier protein] + NAD+ <=> Very-long-chain trans-2-enoyl-[acyl-carrier protein] + NADH + H+ (R13265, EC 1.3.1.118). Catalysed by meromycolic acid enoyl-[acyl-carrier protein] reductase: Celgi_1904.
  UDP-glucose <=> D-Glucose 1-phosphate. UTP + D-Glucose 1-phosphate <=> Diphosphate + UDP-glucose (R00289, EC 2.7.7.9). Catalysed by UTP--glucose-1-phosphate uridylyltransferase: Celgi_0566.
  D-Fructose <=> D-Fructose 6-phosphate. ATP + D-Fructose <=> ADP + D-Fructose 6-phosphate (R00760, EC 2.7.1.4). Catalysed by fructokinase: Celgi_0686.
  Sucrose <=> D-Fructose. Sucrose + H2O <=> D-Fructose + D-Glucose (R00801, EC 3.2.1.20). Catalysed by alpha-glucosidase: Celgi_1044, Celgi_1265, Celgi_1270.
  UDP-glucose <=> alpha,alpha'-Trehalose 6-phosphate. UDP-glucose + alpha-D-Glucose 6-phosphate <=> UDP + alpha,alpha'-Trehalose 6-phosphate (R02737, EC 2.4.1.15). Catalysed by trehalose 6-phosphate synthase: Celgi_0409.
  alpha,alpha'-Trehalose 6-phosphate <=> alpha,alpha-Trehalose. alpha,alpha'-Trehalose 6-phosphate + H2O <=> alpha,alpha-Trehalose + Orthophosphate (R02778, EC 3.1.3.12). Catalysed by trehalose 6-phosphate phosphatase: Celgi_0408.
  (S)-3-Methyl-2-oxopentanoic acid + Enzyme N6-(lipoyl)lysine <=> [Dihydrolipoyllysine-residue (2-methylpropanoyl)transferase] S-(2-methylbutanoyl)dihydrolipoyllysine + CO2 (R04225, EC 1.2.4.4). Catalysed by 2-oxoisovalerate dehydrogenase E1 component subunit alpha: Celgi_3091; 2-oxoisovalerate dehydrogenase E1 component subunit beta: Celgi_3090.
  Prephytoene diphosphate <=> all-trans-Phytoene + Diphosphate (R07270, EC 2.5.1.32). Catalysed by 15-cis-phytoene synthase: Celgi_1515.
  Enzyme N6-(dihydrolipoyl)lysine + NAD+ <=> Enzyme N6-(lipoyl)lysine + NADH + H+ (R07618, EC 1.8.1.4). Catalysed by dihydrolipoyl dehydrogenase: Celgi_1398.
  Long-chain acyl-[acyl-carrier protein] + NAD+ <=> Long-chain trans-2-enoyl-[acyl-carrier protein] + NADH + H+ (R13261, EC 1.3.1.118). Catalysed by meromycolic acid enoyl-[acyl-carrier protein] reductase: Celgi_1904.

## Other genes on the map
  Celgi_1235: pyruvate, phosphate dikinase [K01006; EC 2.7.9.1]

Name of this pathway: Biosynthesis of secondary metabolites - Cellulomonas gilvus
KEGG pathway cga01110

## Modules complete in this genome
  Valine/isoleucine biosynthesis, pyruvate => valine / 2-oxobutanoate => isoleucine (M00019)
  Cysteine biosynthesis, serine => cysteine (M00021)
  C10-C20 isoprenoid biosynthesis, bacteria (M00364)
  C10-C20 isoprenoid biosynthesis, archaea (M00365)
  Histidine biosynthesis, PRPP => histidine (M00026)
  Glyoxylate cycle (M00012)
  Threonine biosynthesis, aspartate => homoserine => threonine (M00018)
  C5 isoprenoid biosynthesis, non-mevalonate pathway (M00096)
  Leucine biosynthesis, 2-oxoisovalerate => 2-oxoisocaproate (M00432)
  Siroheme biosynthesis, glutamyl-tRNA => siroheme (M00846)
  Ornithine-ammonia cycle (M00978)
